One subsystem of 1263071.0 (lanl/friendlyNets), a genome-scale metabolic model of Coprococcus eutactus CAG:665: 12 reactions and 11 genes.
The model file names no subsystems; reactions are grouped by the subsystem or pathway that their identifiers have in BiGG, VMH, KEGG or MetaCyc, so a group may be only a fragment of its pathway.

reaction | equation | compartment | EC | gene rule | PMID
ATP:D-tagatose-6-phosphate 1-phosphotransferase | D-Tagatose 6-phosphate + ATP → D-Tagatose 1,6-biphosphate + ADP + H+ | cytosol | 2.7.1.11, 2.7.1.144, 2.7.1.56 | CCZ94068.1 or CCZ93033.1 | -
UDPglucose 4-epimerase | UDP-glucose ⇌ UDP-galactose | cytosol | 5.1.3.2 | CCZ92724.1 | -
UDP-D-galactopyranose furanomutase | UDP-galactose ⇌ UDP-D-galacto-1,4-furanose | cytosol | 5.4.99.9 | CCZ92715.1 | -
UDPglucose:alpha-D-galactose-1-phosphate uridylyltransferase | UDP-glucose + D-Galactose 1-phosphate ⇌ UDP-galactose + Glucose-1-phosphate | cytosol | 2.7.7.12 | CCZ92725.1 | -
a-galactosidase (stachyose) | Stachyose + H2O → Galactose + Melitose | cytosol | 3.2.1.22 | CCZ93361.1 or CCZ93782.1 | -
melibiose galactohydrolase | H2O + Melibiose ⇌ D-Glucose + Galactose | cytosol | 3.2.1.22 | CCZ93361.1 or CCZ93782.1 | -
ATP:D-galactose 1-phosphotransferase | ATP + Galactose → ADP + H+ + D-Galactose 1-phosphate | cytosol | 2.7.1.6 | CCZ92726.1 | -
UTP:alpha-D-galactose-1-phosphate uridylyltransferase | D-Galactose 1-phosphate + UTP → PPi + UDP-galactose | cytosol | 2.7.7.10 | CCZ92725.1 | -
Raffinose galactohydrolase | Melitose + H2O → Sucrose + Galactose | cytosol | 3.2.1.22 | CCZ93361.1 or CCZ93782.1 | -
sucrose glucohydrolase | Sucrose + H2O → D-Glucose + D-Fructose | cytosol | 3.2.1.10, 3.2.1.20, 3.2.1.48 | CCZ93067.1 or CCZ94049.1 | -
Raffinose fructohydrolase | H2O + Melitose → D-Fructose + Melibiose | cytosol | 3.2.1.26 | CCZ92308.1 | -
rxn03838 | Manninotriose + H2O → Galactose + Melibiose | cytosol | 3.2.1.22 | CCZ93361.1 or CCZ93782.1 | -

Genes: CCZ94068.1, CCZ93033.1, CCZ92724.1, CCZ93067.1, CCZ94049.1, CCZ92715.1, CCZ93361.1, CCZ93782.1, CCZ92725.1, CCZ92308.1, CCZ92726.1

Subsystem: Galactose metabolism